KBase model GCF_000340885.1: D-Glutamine and D-glutamate metabolism
Organism: Clostridium saccharoperbutylacetonicum N1-4(HMT)
3 reactions and 3 genes.
The model file names no subsystems; reactions are grouped by the subsystem or pathway that their identifiers have in BiGG, VMH, KEGG or MetaCyc, so a group may be only a fragment of its pathway.

1. UDP-N-acetylmuramate:L-alanine ligase (ADP-forming), EC 6.3.2.8
   ATP + L-Alanine + UDP-MurNAc -> ADP + Phosphate + H+ + UDP-N-acetylmuramoyl-L-alanine  (cytosol)
   Genes: CSPA_RS00490
   KEGG R03193

2. UDP-N-acetylmuramoyl-L-alanine:D-glutamate ligase(ADP-forming), EC 6.3.2.9
   ATP + D-Glutamate + UDP-N-acetylmuramoyl-L-alanine -> ADP + Phosphate + H+ + UDP-N-acetylmuramoyl-L-alanyl-D-glutamate  (cytosol)
   Genes: CSPA_RS00685
   KEGG R02783

3. glutamate racemase, EC 5.1.1.3
   L-Glutamate <-> D-Glutamate  (cytosol)
   Genes: CSPA_RS00220
   KEGG R00260